One subsystem of AGORA2 Escherichia coli p0305293 8, a genome-scale metabolic model of Escherichia coli p0305293 8, version 2.01: 6 reactions and 3 genes.

1. carbamate hydro-lyase, EC 4.2.1.104
   Cyanate + H2O => Carbamate  (cytosol)
   Genes: ECP03052938_RS03830

2. carbamate hydro-lyase, EC 4.2.1.104
   Carbamate + 2 H+ <=> CO2 + Ammonium  (cytosol)
   Genes: ECP03052938_RS03830

3. Cyanate C-N-lyase
   Cyanate + H+ + Bicarbonate <=> Carbamate + CO2  (cytosol)
   Genes: ECP03052938_RS03830

4. nitric oxide dioxygenase, EC 1.14.12.17
   NADH + 2 Nitric oxide + 2 O2 => H+ + NAD+ + 2 Nitrate  (cytosol)
   Genes: 1116096.3.3167_88.peg

5. nitric oxide dioxygenase, EC 1.14.12.17
   NADPH + 2 Nitric oxide + 2 O2 => H+ + NADP+ + 2 Nitrate  (cytosol)
   Genes: 1116096.3.3167_88.peg

6. Ureidoglycolate hydrolase, EC 3.5.3.19
   H2O + 2 H+ + (-)-Ureidoglycolate => CO2 + glyoxylate + 2 Ammonium  (cytosol)
   Genes: ECP03052938_RS04645

Genes: ECP03052938_RS03830, 1116096.3.3167_88.peg, ECP03052938_RS04645

Subsystem: Nitrogen metabolism